One subsystem of Development C. militaris GSMM  (PanyawarinSoommat/Development-Cordyceps-militaris), a genome-scale metabolic model of an organism or community that the file does not name: 33 reactions and 49 genes.

1. citrate hydro-lyase (cis-aconitate-forming)
   cis-aconitate + h2o ⇌ citrate  (mitochondria)
   Genes: CCM_01191 or CCM_01579
   Note: Tricarboxylic acid cycle and glyoxylate/dicarboxylate metabolism

2. acetyl-CoA:oxaloacetate C-acetyltransferase (thioester-hydrolysing)
   acetyl-coa + h2o + oxaloacetate ⇌ citrate + CoA  (mitochondria)
   Genes: CCM_05696 or CCM_08876
   Note: Tricarboxylic acid cycle and glyoxylate/dicarboxylate metabolism

3. isocitrate hydro-lyase (cis-aconitate-forming)
   cis-aconitate + h2o ⇌ isocitrate  (mitochondria)
   Genes: CCM_01191 or CCM_01579
   Note: Tricarboxylic acid cycle and glyoxylate/dicarboxylate metabolism

4. isocitrate:NAD+ oxidoreductase (decarboxylating)
   isocitrate + nad(+) → 2-oxoglutarate + co2 + nadh  (mitochondria)
   Genes: CCM_04171 and CCM_00814
   Note: Tricarboxylic acid cycle and glyoxylate/dicarboxylate metabolism

5. 2-oxoglutarate:[dihydrolipoyllysine-residue succinyltransferase]-lipoyllysine 2-oxidoreductase (decarboxylating, acceptor-succinylating)
   2-oxoglutarate + lipoamide-[enzyme] → co2 + s-succinyldihydrolipoamide-[enzyme]  (mitochondria)
   Genes: CCM_07430
   Note: Tricarboxylic acid cycle and glyoxylate/dicarboxylate metabolism

6. succinyl-CoA:enzyme N6-(dihydrolipoyl)lysine S-succinyltransferase
   CoA + s-succinyldihydrolipoamide-[enzyme] → succinyl-coa + dihydrolipoamide-[enzyme]  (mitochondria)
   Genes: CCM_01205
   Note: Tricarboxylic acid cycle and glyoxylate/dicarboxylate metabolism

7. succinyl-CoA:acetoacetate CoA-transferase
   acetoacetate + succinyl-coa → acetoacetyl-coa + succinate  (mitochondria)
   Genes: CCM_09153 and CCM_01275
   Note: Tricarboxylic acid cycle and glyoxylate/dicarboxylate metabolism

8. succinate:CoA ligase (GDP-forming)
   CoA + gtp + succinate ⇌ gdp + phosphate + succinyl-coa  (mitochondria)
   Genes: (CCM_07140 and CCM_05749 and CCM_05757) or (CCM_07140 and CCM_09028)
   Note: Tricarboxylic acid cycle and glyoxylate/dicarboxylate metabolism

9. succinate:CoA ligase (ADP-forming)
   adp + phosphate + succinyl-coa ⇌ atp + CoA + succinate  (mitochondria)
   Genes: (CCM_07140 and CCM_05749) or (CCM_07140 and CCM_09028)
   Note: Tricarboxylic acid cycle and glyoxylate/dicarboxylate metabolism

10. succinate:ubiquinone oxidoreductase
   fumarate + ubiquinol ⇌ ubiquinone + succinate  (mitochondria)
   Genes: CCM_00099 or CCM_02366 or CCM_07146 or CCM_09238
   Note: Tricarboxylic acid cycle and glyoxylate/dicarboxylate metabolism

11. isocitrate:NADP+ oxidoreductase (decarboxylating)
   isocitrate + nadp(+) → 2-oxoglutarate + co2 + nadph  (mitochondria)
   Genes: CCM_08506
   Note: Tricarboxylic acid cycle and glyoxylate/dicarboxylate metabolism

12. (S)-malate hydro-lyase (fumarate-forming)
   (s)-malate ⇌ fumarate + h2o  (mitochondria)
   Genes: CCM_03450
   Note: Tricarboxylic acid cycle and glyoxylate/dicarboxylate metabolism

13. succinate:(acceptor) oxidoreductase
   fadh2 + fumarate → fad + succinate  (mitochondria)
   Genes: CCM_00311 or CCM_07675
   Note: Tricarboxylic acid cycle and glyoxylate/dicarboxylate metabolism

14. (S)-malate:NAD+ oxidoreductase
   nad(+) + (s)-malate ⇌ nadh + oxaloacetate  (mitochondria)
   Genes: CCM_05260 or CCM_05784 or CCM_05876
   Note: Tricarboxylic acid cycle and glyoxylate/dicarboxylate metabolism

15. citrate oxaloacetate-lyase (forming acetate from the pro-S carboxymethyl group of citrate)
   citrate → acetate + oxaloacetate  (cytosol)
   Genes: CCM_06348 and CCM_00209
   Note: Tricarboxylic acid cycle and glyoxylate/dicarboxylate metabolism

16. (S)-malate:NAD+ oxidoreductase
   nad(+) + (s)-malate ⇌ nadh + oxaloacetate  (cytosol)
   Genes: CCM_05260 or CCM_05784 or CCM_05876
   Note: Tricarboxylic acid cycle and glyoxylate/dicarboxylate metabolism

17. oxaloacetate acetylhydrolase
   h2o + oxaloacetate → acetate + oxalate  (cytosol)
   Genes: CCM_05734 or CCM_07110
   Note: Tricarboxylic acid cycle and glyoxylate/dicarboxylate metabolism

18. oxalate carboxy-lyase
   oxalate → co2 + formate  (cytosol)
   Genes: CCM_00137 or CCM_08723 or CCM_08792
   Note: Tricarboxylic acid cycle and glyoxylate/dicarboxylate metabolism

19. acetyl-CoA:oxaloacetate C-acetyltransferase [(pro-S)-carboxymethyl-forming, ADP-phosphorylating]
   atp + citrate + CoA → acetyl-coa + adp + oxaloacetate + phosphate  (cytosol)
   Genes: CCM_00210 and CCM_00209
   Note: Tricarboxylic acid cycle and glyoxylate/dicarboxylate metabolism

20. Peptide alpha-N-acetyltransferase
   acetyl-coa + peptide → CoA + nalpha-acetylpeptide  (cytosol)
   Genes: CCM_01241
   Note: Tricarboxylic acid cycle and glyoxylate/dicarboxylate metabolism

21. isocitrate glyoxylate-lyase (succinate-forming)
   isocitrate → glyoxylate + succinate  (peroxisome)
   Genes: CCM_05551 or CCM_05661
   Note: Tricarboxylic acid cycle and glyoxylate/dicarboxylate metabolism

22. acetyl-CoA:glyoxylate C-acetyltransferase (thioester-hydrolysing, carboxymethyl-forming)
   acetyl-coa + glyoxylate + h2o → CoA + (s)-malate  (peroxisome)
   Genes: CCM_03131
   Note: Tricarboxylic acid cycle and glyoxylate/dicarboxylate metabolism

23. glycolate:NAD+ oxidoreductase
   nad(+) + glycolate → glyoxylate + nadh  (peroxisome)
   Genes: CCM_04582 or CCM_07243 or CCM_06143
   Note: Tricarboxylic acid cycle and glyoxylate/dicarboxylate metabolism

24. tartrate dehydrogenase
   nadh + 2-hydroxy-3-oxosuccinic acid ⇌ nad(+) + tartrate  (cytosol)
   Genes: CCM_09493
   Note: Tricarboxylic acid cycle and glyoxylate/dicarboxylate metabolism

25. D-glycerate:NADP+ 2-oxidoreductase
   nadph + 3-hydroxypyruvate ⇌ nadp(+) + d-glycerate  (cytosol)
   Genes: CCM_06143
   Note: Tricarboxylic acid cycle and glyoxylate/dicarboxylate metabolism

26. isocitrate:NADP+ oxidoreductase (decarboxylating)
   isocitrate + nadp(+) → 2-oxoglutarate + co2 + nadph  (cytosol)
   Genes: CCM_08506
   Note: Tricarboxylic acid cycle and glyoxylate/dicarboxylate metabolism

27. formate:NAD+ oxidoreductase
   formate + nad(+) → co2 + nadh  (mitochondria)
   Genes: CCM_03045
   Note: Tricarboxylic acid cycle and glyoxylate/dicarboxylate metabolism

28. succinate:(acceptor) oxidoreductase
   fadh2 [mitochondria] + fumarate [cytosol] → fad [mitochondria] + succinate [cytosol]
   Genes: CCM_00311 or CCM_07675
   Note: Tricarboxylic acid cycle and glyoxylate/dicarboxylate metabolism

29. pyruvate:carbon-dioxide ligase (ADP-forming)
   atp + co2 + h2o + pyruvate → adp + oxaloacetate + phosphate  (mitochondria)
   Genes: CCM_02207 or CCM_03243 or CCM_03431
   Note: Tricarboxylic acid cycle and glyoxylate/dicarboxylate metabolism

30. acetyl-CoA:oxaloacetate C-acetyltransferase (thioester-hydrolysing)
   citrate + CoA → acetyl-coa + h2o + oxaloacetate  (cytosol)
   Genes: CCM_03132 or CCM_05696 or CCM_08876
   Note: Tricarboxylic acid cycle and glyoxylate/dicarboxylate metabolism Closed in the default model.

31. Superoxide dismutase
   2 superoxide → h2o2 + o2  (cytosol)
   Genes: CCM_03403
   Note: Tricarboxylic acid cycle and glyoxylate/dicarboxylate metabolism

32. Cytochrome-c peroxidase
   2 ferrocytochrome c + h2o2 → 2 ferricytochrome c + 2 h2o  (cytosol)
   Genes: CCM_06954
   Note: Tricarboxylic acid cycle and glyoxylate/dicarboxylate metabolism

33. Quinone oxidoreductase
   nadph + 2 ubiquinone → nadp(+) + 2 semiquinone�  (cytosol)
   Genes: CCM_07582
   Note: Tricarboxylic acid cycle and glyoxylate/dicarboxylate metabolism

Subsystem: Tricarboxylic acid cycle and glyoxylate/dicarboxylate metabolism